1A01 (sirno/niche_expansion_data): Oxidative Phosphorylation
Organism: an organism or community that the file does not name
34 reactions and 59 genes.
The model file names no subsystems; reactions are grouped by the subsystem or pathway that their identifiers have in BiGG, VMH, KEGG or MetaCyc, so a group may be only a fragment of its pathway.

- ADP [cytosol] + Phosphate [cytosol] + 4 H+ [periplasm] -> ATP [cytosol] + 3 H+ [cytosol] + H2O [cytosol]. ATP synthase (four protons for one ATP) (periplasm) (EC 3.6.3.14), encoded by (SEED_fig_666_1450_peg_1685 and SEED_fig_666_1450_peg_1687 and SEED_fig_666_1450_peg_1689 and SEED_fig_666_1450_peg_1690) or (SEED_fig_666_1450_peg_1684 and SEED_fig_666_1450_peg_1685 and SEED_fig_666_1450_peg_1686 and SEED_fig_666_1450_peg_1687 and SEED_fig_666_1450_peg_1688 and SEED_fig_666_1450_peg_1691 and SEED_fig_666_1450_peg_4969) or (SEED_fig_666_1450_peg_1684 and SEED_fig_666_1450_peg_1685 and SEED_fig_666_1450_peg_1686 and SEED_fig_666_1450_peg_1687 and SEED_fig_666_1450_peg_1688 and SEED_fig_666_1450_peg_1689 and SEED_fig_666_1450_peg_1691 and SEED_fig_666_1450_peg_4969) or (SEED_fig_666_1450_peg_1684 and SEED_fig_666_1450_peg_1685 and SEED_fig_666_1450_peg_1686 and SEED_fig_666_1450_peg_1687 and SEED_fig_666_1450_peg_1688 and SEED_fig_666_1450_peg_1689 and SEED_fig_666_1450_peg_1691 and SEED_fig_666_1450_peg_1692 and SEED_fig_666_1450_peg_4969).
- 2 H+ [cytosol] + 0.5 O2 [cytosol] + Ubiquinol-8 [cytosol] -> H2O [cytosol] + Ubiquinone-8 [cytosol] + 2 H+ [extracellular space]. Cytochrome oxidase bd (ubiquinol-8: 2 protons), encoded by SEED_fig_666_1450_peg_5028 or (SEED_fig_666_1450_peg_2676 and SEED_fig_666_1450_peg_2677).
- 2 H+ [cytosol] + 0.5 O2 [cytosol] + Ubiquinol-8 [cytosol] -> H2O [cytosol] + Ubiquinone-8 [cytosol] + 2 H+ [periplasm]. Cytochrome oxidase bd (ubiquinol-8: 2 protons) (periplasm), encoded by (SEED_fig_666_1450_peg_1253 and SEED_fig_666_1450_peg_2677) or (SEED_fig_666_1450_peg_2676 and SEED_fig_666_1450_peg_2677).
- 2.5 H+ [cytosol] + 0.5 O2 [cytosol] + Ubiquinol-8 [cytosol] -> H2O [cytosol] + Ubiquinone-8 [cytosol] + 2.5 H+ [extracellular space]. Cytochrome oxidase bo3 (ubiquinol-8: 2.5 protons), encoded by SEED_fig_666_1450_peg_4364 and SEED_fig_666_1450_peg_4365 and SEED_fig_666_1450_peg_4366 and SEED_fig_666_1450_peg_4367.
- 4 H+ [cytosol] + 0.5 O2 [cytosol] + Ubiquinol-8 [cytosol] -> H2O [cytosol] + Ubiquinone-8 [cytosol] + 4 H+ [periplasm]. Cytochrome oxidase bo3 (ubiquinol-8: 4 protons) (periplasm), encoded by SEED_fig_666_1450_peg_4364 or SEED_fig_666_1450_peg_4367 or (SEED_fig_666_1450_peg_4364 and SEED_fig_666_1450_peg_4365 and SEED_fig_666_1450_peg_4366) or (SEED_fig_666_1450_peg_4364 and SEED_fig_666_1450_peg_4365 and SEED_fig_666_1450_peg_4367) or (SEED_fig_666_1450_peg_4364 and SEED_fig_666_1450_peg_4365 and SEED_fig_666_1450_peg_4366 and SEED_fig_666_1450_peg_4367).
- Glycerol 3-phosphate + Ubiquinone-8 -> Dihydroxyacetone phosphate + Ubiquinol-8 in the cytosol. Glycerol-3-phosphate dehydrogenase (ubiquinone-8), encoded by SEED_fig_666_1450_peg_734.
- Ubiquinone-8 [cytosol] + D-Glucose [periplasm] + H2O [periplasm] -> Ubiquinol-8 [cytosol] + D-Gluconate [periplasm] + H+ [periplasm]. Glucose dehydrogenase (ubiquinone-8 as acceptor) (periplasm), encoded by SEED_fig_666_1450_peg_3157.
- L-Lactate + Ubiquinone-8 -> Pyruvate + Ubiquinol-8 in the cytosol. L-Lactate dehydrogenase (ubiquinone) (EC 1.1.2.3), encoded by SEED_fig_666_1450_peg_3641.
- H+ + Nicotinamide adenine dinucleotide - reduced + Ubiquinone-8 -> Nicotinamide adenine dinucleotide + Ubiquinol-8 in the cytosol. NADH dehydrogenase (ubiquinone-8 ), encoded by SEED_fig_666_1450_peg_4404.
- H+ + Nicotinamide adenine dinucleotide phosphate - reduced + Ubiquinone-8 -> Nicotinamide adenine dinucleotide phosphate + Ubiquinol-8 in the cytosol. NADPH Quinone Reductase (Ubiquinone-8), encoded by SEED_fig_666_1450_peg_463 or SEED_fig_666_1450_peg_4858.
- Nicotinamide adenine dinucleotide + Nicotinamide adenine dinucleotide phosphate - reduced -> Nicotinamide adenine dinucleotide - reduced + Nicotinamide adenine dinucleotide phosphate in the cytosol. NAD transhydrogenase (EC 1.6.1.3), encoded by SEED_fig_666_1450_peg_1892 or (SEED_fig_666_1450_peg_1795 and SEED_fig_666_1450_peg_1796).
- 5 H+ + 3 Nicotinamide adenine dinucleotide - reduced + Nitrite -> 2 H2O + 3 Nicotinamide adenine dinucleotide + Ammonium in the cytosol. Nitrite Reductase (NADH) (EC 1.7.1.4), encoded by SEED_fig_666_1450_peg_1858 or (SEED_fig_666_1450_peg_1858 and SEED_fig_666_1450_peg_1859) or (SEED_fig_666_1450_peg_1859 and SEED_fig_666_1450_peg_4907) or (SEED_fig_666_1450_peg_4907 and SEED_fig_666_1450_peg_4909).
- H+ + Nicotinamide adenine dinucleotide phosphate - reduced + Ubiquinone -> Nicotinamide adenine dinucleotide phosphate + Ubiquinol in the cytosol. QRr, encoded by SEED_fig_666_1450_peg_463.
- Flavin adenine dinucleotide reduced + Ubiquinone-8 -> Flavin adenine dinucleotide oxidized + Ubiquinol-8 in the cytosol. Succinate dehyrdogenase, encoded by SEED_fig_666_1450_peg_2388 and SEED_fig_666_1450_peg_2390 and SEED_fig_666_1450_peg_2391.
- Ubiquinol-8 [cytosol] + Tetrathionate [periplasm] -> Ubiquinone-8 [cytosol] + 2 H+ [periplasm] + 2 Thiosulfate [periplasm]. Tetrathionate Dehydrogenase ubiquinone 8  periplasm, no gene assigned.
- Nicotinamide adenine dinucleotide - reduced [cytosol] + Nicotinamide adenine dinucleotide phosphate [cytosol] + 2 H+ [extracellular space] -> 2 H+ [cytosol] + Nicotinamide adenine dinucleotide [cytosol] + Nicotinamide adenine dinucleotide phosphate - reduced [cytosol]. NAD(P) transhydrogenase (EC 1.6.1.1), encoded by SEED_fig_666_1450_peg_1795 and SEED_fig_666_1450_peg_1796.
- Nicotinamide adenine dinucleotide - reduced [cytosol] + Nicotinamide adenine dinucleotide phosphate [cytosol] + 2 H+ [periplasm] -> 2 H+ [cytosol] + Nicotinamide adenine dinucleotide [cytosol] + Nicotinamide adenine dinucleotide phosphate - reduced [cytosol]. NAD(P) transhydrogenase (periplasm) (EC 1.6.1.1), encoded by SEED_fig_666_1450_peg_1795 and SEED_fig_666_1450_peg_1796.
- H+ + Nicotinamide adenine dinucleotide phosphate - reduced + Oxidized thioredoxin -> Nicotinamide adenine dinucleotide phosphate + Reduced thioredoxin in the cytosol. Thioredoxin reductase (NADPH) (EC 1.8.1.9), encoded by SEED_fig_666_1450_peg_1822 or SEED_fig_666_1450_peg_2806 or SEED_fig_666_1450_peg_3349 or SEED_fig_666_1450_peg_4331 or (SEED_fig_666_1450_peg_1822 and SEED_fig_666_1450_peg_2806) or (SEED_fig_666_1450_peg_1882 and SEED_fig_666_1450_peg_2806).
- 0.5 O2 + 2 Ferrocytochrome c C42H53FeN8O6S2 -> H2O + 2 Ferricytochrome c in the cytosol. CYO1b, encoded by (SEED_fig_666_1450_peg_1288 and SEED_fig_666_1450_peg_1290 and SEED_fig_666_1450_peg_1291) or (SEED_fig_666_1450_peg_1288 and SEED_fig_666_1450_peg_1289 and SEED_fig_666_1450_peg_1290 and SEED_fig_666_1450_peg_1291) or (SEED_fig_666_1450_peg_4777 and SEED_fig_666_1450_peg_4778 and SEED_fig_666_1450_peg_4779 and SEED_fig_666_1450_peg_4780).
- 2 H+ [cytosol] + Ubiquinol-8 [cytosol] + 2 Ferricytochrome c [cytosol] -> Ubiquinone-8 [cytosol] + 2 H+ [periplasm] + 2 Ferrocytochrome c C42H53FeN8O6S2 [cytosol]. CYO1 KT, encoded by SEED_fig_666_1450_peg_1531 and SEED_fig_666_1450_peg_1532 and SEED_fig_666_1450_peg_1533.
- 2 H+ [cytosol] + Menaquinol 8 [cytosol] + 0.5 O2 [cytosol] -> H2O [cytosol] + Menaquinone 8 [cytosol] + 2 H+ [periplasm]. Cytochrome oxidase bd (menaquinol-8: 2 protons) (periplasm), encoded by SEED_fig_666_1450_peg_3135 or (SEED_fig_666_1450_peg_2676 and SEED_fig_666_1450_peg_2677).
- L-Lactate + Menaquinone 8 -> Menaquinol 8 + Pyruvate in the cytosol. L-Lactate dehydrogenase (menaquinone) (EC 1.1.2.3), encoded by SEED_fig_666_1450_peg_3641.
- Menaquinol 8 [cytosol] + Dimethyl sulfoxide [periplasm] -> Menaquinone 8 [cytosol] + Dimethyl sulfide [periplasm] + H2O [periplasm]. Dimethyl sulfoxide reductase (Menaquinol 8) (periplasm), no gene assigned.
- H+ + Menaquinone 8 + Nicotinamide adenine dinucleotide - reduced -> Menaquinol 8 + Nicotinamide adenine dinucleotide in the cytosol. NADH dehydrogenase (menaquinone-8 & 0 protons), encoded by SEED_fig_666_1450_peg_2323 or SEED_fig_666_1450_peg_4404.
- Menaquinol 8 [cytosol] + H+ [extracellular space] + Trimethylamine N-oxide [extracellular space] -> Menaquinone 8 [cytosol] + H2O [extracellular space] + Trimethylamine [extracellular space]. Trimethylamine N-oxide reductase (menaquinol 8), encoded by SEED_fig_666_1450_peg_4472 and SEED_fig_666_1450_peg_4473.
- H+ + Menaquinone 8 + Nicotinamide adenine dinucleotide phosphate - reduced -> Menaquinol 8 + Nicotinamide adenine dinucleotide phosphate in the cytosol. NADPH Quinone Reductase (Menaquinone-8), encoded by SEED_fig_666_1450_peg_2323 or SEED_fig_666_1450_peg_4858.
- Menaquinol 8 [cytosol] + H+ [periplasm] + Trimethylamine N-oxide [periplasm] -> Menaquinone 8 [cytosol] + H2O [periplasm] + Trimethylamine [periplasm]. Trimethylamine N-oxide reductase (menaquinol 8) (periplasm), encoded by SEED_fig_666_1450_peg_4472 and SEED_fig_666_1450_peg_4473.
- 2-Demethylmenaquinol 8 [cytosol] + Dimethyl sulfoxide [periplasm] -> 2-Demethylmenaquinone 8 [cytosol] + Dimethyl sulfide [periplasm] + H2O [periplasm]. Dimethyl sulfoxide reductase (Demethylmenaquinol 8) (periplasm), no gene assigned.
- 2-Demethylmenaquinone 8 + H+ + Nicotinamide adenine dinucleotide - reduced -> 2-Demethylmenaquinol 8 + Nicotinamide adenine dinucleotide in the cytosol. NADH dehydrogenase (demethylmenaquinone-8 & 0 protons), encoded by SEED_fig_666_1450_peg_4404.
- 2-Demethylmenaquinol 8 [cytosol] + H+ [extracellular space] + Trimethylamine N-oxide [extracellular space] -> 2-Demethylmenaquinone 8 [cytosol] + H2O [extracellular space] + Trimethylamine [extracellular space]. Trimethylamine N-oxide reductase (demethylmenaquinol 8), encoded by SEED_fig_666_1450_peg_4472 and SEED_fig_666_1450_peg_4473.
- 2-Demethylmenaquinone 8 + H+ + Nicotinamide adenine dinucleotide phosphate - reduced -> 2-Demethylmenaquinol 8 + Nicotinamide adenine dinucleotide phosphate in the cytosol. NADPH Quinone Reductase (2-Demethylmenaquinone-8), encoded by SEED_fig_666_1450_peg_4858.
- 2-Demethylmenaquinol 8 [cytosol] + H+ [periplasm] + Trimethylamine N-oxide [periplasm] -> 2-Demethylmenaquinone 8 [cytosol] + H2O [periplasm] + Trimethylamine [periplasm]. Trimethylamine N-oxide reductase (demethylmenaquinol 8) (periplasm), encoded by SEED_fig_666_1450_peg_4472 and SEED_fig_666_1450_peg_4473.
- Fumarate + Ubiquinol-8 -> Ubiquinone-8 + Succinate in the cytosol. Fumarate reductase, encoded by SEED_fig_666_1450_peg_1122 and SEED_fig_666_1450_peg_1123 and SEED_fig_666_1450_peg_1124 and SEED_fig_666_1450_peg_1125.
- Ubiquinone-8 + Succinate -> Fumarate + Ubiquinol-8 in the cytosol. Succinate dehydrogenase (irreversible), encoded by (SEED_fig_666_1450_peg_2388 and SEED_fig_666_1450_peg_2390 and SEED_fig_666_1450_peg_2391) or (SEED_fig_666_1450_peg_2388 and SEED_fig_666_1450_peg_2389 and SEED_fig_666_1450_peg_2390 and SEED_fig_666_1450_peg_2391).

Genes: SEED_fig_666_1450_peg_1685, SEED_fig_666_1450_peg_1687, SEED_fig_666_1450_peg_1689, SEED_fig_666_1450_peg_1690, SEED_fig_666_1450_peg_1684, SEED_fig_666_1450_peg_1686, SEED_fig_666_1450_peg_1688, SEED_fig_666_1450_peg_1691, SEED_fig_666_1450_peg_4969, SEED_fig_666_1450_peg_1692, SEED_fig_666_1450_peg_1288, SEED_fig_666_1450_peg_1290, SEED_fig_666_1450_peg_1291, SEED_fig_666_1450_peg_1289, SEED_fig_666_1450_peg_4777, SEED_fig_666_1450_peg_4778, SEED_fig_666_1450_peg_4779, SEED_fig_666_1450_peg_4780, SEED_fig_666_1450_peg_1531, SEED_fig_666_1450_peg_1532, SEED_fig_666_1450_peg_1533, SEED_fig_666_1450_peg_5028, SEED_fig_666_1450_peg_2676, SEED_fig_666_1450_peg_2677, SEED_fig_666_1450_peg_3135, SEED_fig_666_1450_peg_1253, SEED_fig_666_1450_peg_4364, SEED_fig_666_1450_peg_4365, SEED_fig_666_1450_peg_4366, SEED_fig_666_1450_peg_4367, SEED_fig_666_1450_peg_1122, SEED_fig_666_1450_peg_1123, SEED_fig_666_1450_peg_1124, SEED_fig_666_1450_peg_1125, SEED_fig_666_1450_peg_734, SEED_fig_666_1450_peg_3157, SEED_fig_666_1450_peg_3641, SEED_fig_666_1450_peg_2323, SEED_fig_666_1450_peg_4404, SEED_fig_666_1450_peg_463, SEED_fig_666_1450_peg_4858, SEED_fig_666_1450_peg_1892, SEED_fig_666_1450_peg_1795, SEED_fig_666_1450_peg_1796, SEED_fig_666_1450_peg_1858, SEED_fig_666_1450_peg_1859, SEED_fig_666_1450_peg_4907, SEED_fig_666_1450_peg_4909, SEED_fig_666_1450_peg_2388, SEED_fig_666_1450_peg_2390, SEED_fig_666_1450_peg_2391, SEED_fig_666_1450_peg_2389, SEED_fig_666_1450_peg_4472, SEED_fig_666_1450_peg_4473, SEED_fig_666_1450_peg_1822, SEED_fig_666_1450_peg_2806, SEED_fig_666_1450_peg_3349, SEED_fig_666_1450_peg_4331, SEED_fig_666_1450_peg_1882